Gut microbiome atlas model msp_0247: Carbon fixation in photosynthetic organisms
Organism: [Clostridium] sp. 44 14 & CAG:277 (metagenomic species pangenome msp_0247)
3 reactions.
The model file names no subsystems; reactions are grouped by the subsystem or pathway that their identifiers have in BiGG, VMH, KEGG or MetaCyc, so a group may be only a fragment of its pathway.

- Phosphate + H+ + D-fructose-6-phosphate => H2O + Acetylphosphate + D-Erythrose4-phosphate in the cytosol. D-Fructose-6-phosphate D-erythrose-4-phosphate-lyase (EC 4.1.2.9, 4.1.2.22), no gene assigned.
- D-fructose-6-phosphate + Glyceraldehyde3-phosphate <=> D-Xylulose5-phosphate + D-Erythrose4-phosphate in the cytosol. D-Fructose 6-phosphate:D-glyceraldehyde-3-phosphate glycolaldehyde (EC 2.2.1.1), no gene assigned.
- Sedoheptulose 1,7-bisphosphate <=> Glycerone-phosphate + D-Erythrose4-phosphate in the cytosol. Sedoheptulose 1,7-bisphosphate D-glyceraldehyde-3-phosphate-lyase (EC 4.1.2.13), no gene assigned.